One subsystem of AGORA2 Escherichia coli P0302293 7, a genome-scale metabolic model of Escherichia coli P0302293 7, version 2.01: 8 reactions and 10 genes.

- Menaquinol 8 + Phosphoadenosine phosphosulfate → 2 proton + Menaquinone 8 + adenosine 3,5-bismonophosphate(4-) + Sulfite in the cytosol. Adenosine phosphosulfate reductase (Menaquinol) (EC 1.8.4.8), encoded by 1125643.3.3033_12.peg.
- 5 proton + 3 Nicotinamide adenine dinucleotide phosphate - reduced + Sulfite → 3 Water + Hydrogen sulfide + 3 Nicotinamide adenine dinucleotide phosphate in the cytosol. sulfite reductase (NADPH2) (EC 1.8.1.2), encoded by 1125643.3.3034_14.peg or 1125643.3.3035_15.peg.
- hydrogen cyanide + thiosulfate(2-) ⇌ proton + Sulfite + thiocyanate in the cytosol. Thiosulfate Sulfurtransferase (EC 2.8.1.1), encoded by ECP03022937_RS19045. MetaNetX MNXR68599.
- ATP + GTP + Water + sulfate → 5-adenylyl sulfate(2-) + GDP + hydrogenphosphate + Diphosphate in the cytosol. Sulfate adenyltransferase (EC 2.7.7.4), encoded by ECP03022937_RS15530 and ECP03022937_RS15525. MetaNetX MNXR69878.
- 2-Oxoglutarate + O2 + Taurine → Aminoacetaldehyde + Carbon dioxide + proton + Sulfite + Succinate in the cytosol. Taurine dioxygenase (EC 1.14.11.17), encoded by ECP03022937_RS01890. MetaNetX MNXR69939.
- Reduced FMN + O2 + Taurine → Aminoacetaldehyde + FMN + Water + proton + Sulfite in the cytosol. FMN-dependent monooxygenase taurine, encoded by ECP03022937_RS05090. MetaNetX MNXR82821.
- Water + Phosphoadenosine phosphosulfate + Reduced thioredoxin → AMP + 2 proton + hydrogenphosphate + Sulfite + Oxidized thioredoxin in the cytosol. AMP,sulfite:thioredoxin-disulfide oxidoreductase(adenosine-5-phosphosulfate-forming) (EC 1.8.4.10), encoded by ECP03022937_RS15585 and unknown gene. MetaNetX MNXR81713.
- proton + Nicotinamide adenine dinucleotide phosphate - reduced + Oxidized thioredoxin ⇌ Nicotinamide adenine dinucleotide phosphate + Reduced thioredoxin in the cytosol. Thioredoxin reductase (EC 1.8.1.9), encoded by ECP03022937_RS04850. MetaNetX MNXR84310.

Subsystem: Sulfur metabolism